# Glycerolipid metabolism - Actinobacillus pleuropneumoniae JL03 (serotype 3)
KEGG pathway apj00561
Organism: Actinobacillus pleuropneumoniae JL03 (serotype 3) (Prokaryotes > Bacteria > other Gammaproteobacteria > Actinobacillus)
The steps and any description are KEGG's general ones. This genome's genes are matched to them by orthology.
Class: Metabolism > Lipid metabolism

## Reactions
  sn-Glycerol 3-phosphate => 1-Acyl-sn-glycerol 3-phosphate. sn-Glycerol 3-phosphate + Acyl-CoA <=> 1-Acyl-sn-glycerol 3-phosphate + CoA (R00851, EC 2.3.1.15). Catalysed by glycerol-3-phosphate O-acyltransferase: plsB (APJL_1126).
  1-Acyl-sn-glycerol 3-phosphate => Phosphatidate. Phosphatidate + CoA <=> 1-Acyl-sn-glycerol 3-phosphate + Acyl-CoA (R02241, EC 2.3.1.51). Catalysed by 1-acyl-sn-glycerol-3-phosphate acyltransferase: plsC (APJL_1513).
  Glycerol => sn-Glycerol 3-phosphate. ATP + Glycerol <=> ADP + sn-Glycerol 3-phosphate (R00847, EC 2.7.1.30). Catalysed by glycerol kinase: glpK (APJL_0393).
  Acyl phosphate + sn-Glycerol 3-phosphate => 1-Acyl-sn-glycerol 3-phosphate. Acyl phosphate + sn-Glycerol 3-phosphate <=> 1-Acyl-sn-glycerol 3-phosphate + Orthophosphate (R12241, EC 2.3.1.275). Catalysed by acyl phosphate:glycerol-3-phosphate acyltransferase: APJL_1359.
  1,2-Diacyl-sn-glycerol => Phosphatidate. ATP + 1,2-Diacyl-sn-glycerol <=> ADP + Phosphatidate (R02240, EC 2.7.1.107). Catalysed by diacylglycerol kinase (ATP): dgkA (APJL_0770).
  Glycerone => Glycerone phosphate. Phosphoenolpyruvate + Glycerone <=> Pyruvate + Glycerone phosphate (R01012, EC 2.7.1.121). Catalysed by phosphoenolpyruvate---glycerone phosphotransferase subunit DhaK: dhaK (APJL_0083); phosphoenolpyruvate---glycerone phosphotransferase subunit DhaL: dAK1 (APJL_0082); phosphoenolpyruvate---glycerone phosphotransferase subunit DhaM: dhaM (APJL_0081).
  D-Glyceraldehyde <=> D-Glycerate. D-Glyceraldehyde + NAD+ + H2O <=> D-Glycerate + NADH + H+ (R01752, EC 1.2.1.3). Catalysed by aldehyde dehydrogenase (NAD+): aldA (APJL_2061).
  D-Glycerate => 2-Phospho-D-glycerate. D-Glycerate + ATP <=> 2-Phospho-D-glycerate + ADP (R08572, EC 2.7.1.165). Catalysed by glycerate 2-kinase: grk (APJL_0143).
  Acyl-[acyl-carrier protein] => Acyl phosphate. Acyl-[acyl-carrier protein] + Orthophosphate <=> Acyl phosphate + Acyl-carrier protein (R12240, EC 2.3.1.274). Catalysed by phosphate acyltransferase: plsX (APJL_1403).

## Compounds on the reference map, across all species
UDP-glucose; Acyl-CoA; sn-Glycerol 3-phosphate; D-Glucose 1-phosphate; Glycerone phosphate; Glycerol; Fatty acid; Acyl-[acyl-carrier protein]; Glycerone; 3-Phospho-D-glycerate; D-Glycerate; Phosphatidate; Triacylglycerol; D-Glyceraldehyde; 2-Phospho-D-glycerate; 1,2-Diacyl-sn-glycerol; 1-Acyl-sn-glycerol 3-phosphate; 3-Hydroxypropanal; 1-Acylglycerol; Acyl phosphate; Propane-1,3-diol; 1,2-Diacyl-3-beta-D-galactosyl-sn-glycerol; 3-D-Glucosyl-1,2-diacylglycerol; 2-Acyl-3-O-(beta-D-galactosyl)-sn-glycerol; 1,2-Diacyl-3-[3-(alpha-D-N-acetylneuraminyl)-beta-D-galactosyl]-sn-glycerol; 3-beta-D-Galactosyl-sn-glycerol; Digalactosyl-diacylglycerol; Acyl1-monogalactosyl-diacylglycerol; Diglucosyldiacylglycerol; Glycerophosphoglycoglycerolipid; Lipoteichoic acid; 1,2-Diacyl-3-alpha-D-glucosyl-sn-glycerol; alpha-Kojibiosyldiacylglycerol; UDP-6-sulfoquinovose; Sulfoquinovosyldiacylglycerol; Glycerophosphoglycoglycerolipid; Lipoteichoic acid; 1,2-Diacyl-3-O-[beta-D-galactosyl-(1->6)-beta-D-galactosyl]-sn-glycerol

## Related pathways
  Glycolysis / Gluconeogenesis; Fatty acid degradation; Glycerophospholipid metabolism
